One subsystem of Betaproteobacteria_bacterium (AuReMe/HoloInteract), a genome-scale metabolic model of Betaproteobacteria bacterium: 6 reactions and 11 genes.

1. fumarate hydratase
   (S)-malate <=> fumarate + H2O  (cytosol)
   Genes: IPN24_20465

2. succinate dehydrogenase flavoprotein subunit
   a menaquinol + fumarate <=> a menaquinone + succinate  (cytosol)
   Genes: (IPN24_20480) or (IPN24_01875) or (IPN24_20475) or (IPN24_20470)

3. ADP-forming succinate--CoA ligase subunit beta
   succinate + CoA + ATP <=> succinyl-CoA + ADP + phosphate  (cytosol)
   Genes: (IPN24_16920) or (IPN24_16915)

4. malate dehydrogenase
   (S)-malate + NAD+ <=> oxaloacetate + NADH + H+  (cytosol)
   Genes: IPN24_01855

5. citryl-CoA lyase
   (3S)-citryl-CoA <=> oxaloacetate + acetyl-CoA  (cytosol)
   Genes: IPN24_06965

6. pyruvate ferredoxin oxidoreductase
   pyruvate + CoA + 2 an oxidized ferredoxin [iron-sulfur] cluster <=> acetyl-CoA + CO2 + 2 a reduced ferredoxin [iron-sulfur] cluster + H+  (cytosol)
   Genes: (IPN24_20455) or (IPN24_20450)

Subsystem: reductive TCA cycle II